AGORA2 Bacillus cereus BAG1X1 1: Miscellaneous
Organism: Bacillus cereus BAG1X1 1
18 reactions and 46 genes.

reaction | equation | compartment | EC | gene rule | PMID
AAMNAOR: alpha-amino acid:NADP+ oxidoreductase (deaminating) | alpha-Amino acid + H2O + NADP+ ⇌ 2-Oxocarboxylate + NADPH + Ammonium | cytosol | - | ICC_RS06825 or WP_000171355.1 | -
LAAOR: L-amino-aicd:NAD+ oxidoreductase (deaminating) | H2O + L-2-Amino acid + NAD+ ⇌ 2-Oxocarboxylate + NADH + Ammonium | cytosol | - | WP_000171355.1 or ICC_RS06825 | -
OACL: 2-Oxo-acid carboxy-lyase | 2-Oxocarboxylate + H+ ⇌ Aldehyde + CO2 | cytosol | - | ICC_RS15425 | -
POHNADOR: primary_alcohol:NAD+ oxidoreductase | Primary alcohol + NAD+ ⇌ Aldehyde + H+ + NADH | cytosol | - | WP_016081417.1 or ICC_RS14315 or ICC_RS16355 or ICC_RS05810 or WP_016082760.1 or ICC_RS27335 | -
PYRAT: D-Amino acid:pyruvate aminotransferase | D-Amino acid + H+ + Pyruvate ⇌ 2-Oxocarboxylate + D-alanine | cytosol | - | WP_016079704.1 or WP_016081777.1 | -
AAPAT: ADP:alpha-D-aldose-1-phosphate adenylyltransferase | ADP + beta-L-Aldose 1-phosphate ⇌ ADP-aldose + phosphate | cytosol | - | WP_016082321.1 | -
AMDH: Amide hydrolase | Amide + H2O ⇌ R total + Ammonium | cytosol | - | (ICC_RS28720 or ICC_RS16215) or (ICC_RS15665 or ICC_RS22415 or WP_016082618.1 or WP_016082862.1 or ICC_RS24045 or WP_016081667.1) or (ICC_RS11435 or ICC_RS12400 or WP_016081104.1 or ICC_RS13815 or WP_016080938.1 or WP_016081332.1) | -
CSDPGS: cyclic 2,3-diphosphoglycerate synthase | 2,3-bisphosphonato-D-glycerate(5-) + ATP + H+ ⇌ ADP + Cyclic 2,3-bisphospho-D-glycerate + phosphate | cytosol | - | ICC_RS31475 or WP_016084030.1 | -
GLYALDPP: D-Glyceraldehyde 3-phosphate phosphatase | L-arginine + Glyceraldehyde 3-phosphate ⇌ H+ + L-N2-(2-Carboxyethyl)arginine + phosphate | cytosol | - | ICC_RS01440 or WP_016079641.1 or ICC_RS01195 or WP_000411275.1 | -
H2CO3D: Carboxylic Acid Dissociation | CO2 + H2O ⇌ H+ + Bicarbonate | cytosol | 4.2.1.1 | WP_000838173.1 or ICC_RS03715 or ICC_RS25465 | -
HMR_9492: Peptidylproline Cis-Trans-Isomerase | Peptidylproline-(Omega=0) ⇌ Peptidylproline-(Omega=180) | cytosol | 5.2.1.8 | WP_016083319.1 | -
OHNADOR: alcohol:NAD+ oxidoreductase | 2-Hydroxymethylnaphthalene + NAD+ ⇌ 2-Naphthaldehyde + H+ + NADH | cytosol | - | WP_016081417.1 or ICC_RS14315 or ICC_RS16355 or WP_016082760.1 or ICC_RS05810 or ICC_RS27335 | -
OHOR: alcohol:NAD+ oxidoreductase | 1-Hydroxymethylnaphthalene + NAD+ ⇌ 1-Naphthaldehyde + H+ + NADH | cytosol | - | ICC_RS27335 or ICC_RS16355 or WP_016082760.1 or ICC_RS05810 or ICC_RS14315 or WP_016081417.1 | -
PPH: [Acetyl-CoA carboxylase] phosphate phosphohydrolase | [Acetyl-CoA carboxylase] phosphate + H2O ⇌ [Acetyl-CoA carboxylase] + H+ + phosphate | cytosol | - | WP_043315317.1 or WP_016079650.1 | -
PRDX: Peroxidase (Multiple Substrates) | Hydrogen peroxide + methanol → formaldehyde + 2 H2O | cytosol | 1.11.1.21, 1.11.1.6, 1.11.1.7 | WP_016082491.1 or ICC_RS03820 or ICC_RS21665 or WP_016081126.1 or ICC_RS12520 | -
SOHOR: Secondary_alcohol:NAD+ oxidoreductase | Secondary alcohol + NAD+ ⇌ H+ + Ketone + NADH | cytosol | - | ICC_RS16355 or ICC_RS05810 or WP_016082760.1 or ICC_RS14315 or WP_016081417.1 or ICC_RS27335 | -
r0610: CTP:D-Tagatose 6-Phosphate 1-Phosphotransferase | D-tagatofuranose 6-phosphate(2-) + CTP ⇌ D-tagatofuranose 1,6-bisphosphate(4-) + CDP + H+ | cytosol | - | ICC_RS00320 or ICC_RS00315 or WP_016079531.1 | -
r0611: ITP:D-Tagatose 6-Phosphate 1-Phosphotransferase | D-tagatofuranose 6-phosphate(2-) + ITP(3-) ⇌ D-tagatofuranose 1,6-bisphosphate(4-) + H+ + IDP(3-) | cytosol | - | ICC_RS00315 or ICC_RS00320 or WP_016079531.1 | -

Genes: ICC_RS06825, WP_000171355.1, WP_016082321.1, ICC_RS28720, ICC_RS16215, ICC_RS15665, ICC_RS22415, WP_016082618.1, WP_016082862.1, ICC_RS24045, WP_016081667.1, ICC_RS11435, ICC_RS12400, WP_016081104.1, ICC_RS13815, WP_016080938.1, WP_016081332.1, ICC_RS31475, WP_016084030.1, ICC_RS01440, WP_016079641.1, ICC_RS01195, WP_000411275.1, WP_000838173.1, ICC_RS03715, ICC_RS25465, WP_016083319.1, ICC_RS15425, WP_016081417.1, ICC_RS14315, ICC_RS16355, WP_016082760.1, ICC_RS05810, ICC_RS27335, WP_043315317.1, WP_016079650.1, WP_016082491.1, ICC_RS03820, ICC_RS21665, WP_016081126.1, ICC_RS12520, WP_016079704.1, WP_016081777.1, ICC_RS00320, ICC_RS00315, WP_016079531.1